KBase model GCF_000017305.1: Oxidative Phosphorylation
Organism: Kineococcus radiotolerans SRS30216 = ATCC BAA-149
11 reactions and 17 genes.
The model file names no subsystems; reactions are grouped by the subsystem or pathway that their identifiers have in BiGG, VMH, KEGG or MetaCyc, so a group may be only a fragment of its pathway.

1. hydrogenase (ubiquinone-8: 2 protons) (rxn10118_c0), EC 1.18.99.1
   2 H+ [cytosol] + H2 [cytosol] + Ubiquinone-8 [cytosol] → 2 H+ [extracellular space] + Ubiquinol-8 [cytosol]
   Genes: KRAD_RS02835

2. succinate dehyrdogenase (rxn10126_c0)
   FADH2 + Ubiquinone-8 → FAD + H+ + Ubiquinol-8  (cytosol)
   Genes: (KRAD_RS14115 and KRAD_RS14110) or KRAD_RS14125 or KRAD_RS14120

3. quinone reductase (rxn08976_c0), EC 1.6.5.2, 1.6.5.3
   NADH + H+ + 2-Demethylmenaquinone 8 → NAD + 2-Demethylmenaquinol 8  (cytosol)
   Genes: KRAD_RS06120

4. lactate oxidation (rxn08792_c0), EC 1.1.2.3
   L-Lactate + Ubiquinone-8 → Pyruvate + Ubiquinol-8  (cytosol)
   Genes: KRAD_RS04140

5. formate dehydrogenase (quinone-8: 2 protons) (rxn10114_c0), EC 1.2.2.1
   Formate [cytosol] + 3 H+ [cytosol] + Ubiquinone-8 [cytosol] → CO2 [cytosol] + 2 H+ [extracellular space] + Ubiquinol-8 [cytosol]
   Genes: KRAD_RS03045 and KRAD_RS03040 and KRAD_RS03035

6. Nitrate reductase (Ubiquinol-8) (rxn10120_c0), EC 1.7.99.4
   2 H+ [cytosol] + Nitrate [cytosol] + Ubiquinol-8 [cytosol] → H2O [cytosol] + 2 H+ [extracellular space] + Nitrite [cytosol] + Ubiquinone-8 [cytosol]
   Genes: KRAD_RS04420

7. Nitrate reductase (Menaquinol-8) (rxn10121_c0)
   2 H+ [cytosol] + Nitrate [cytosol] + Menaquinol 8 [cytosol] ⇌ H2O [cytosol] + 2 H+ [extracellular space] + Nitrite [cytosol] + Menaquinone 8 [cytosol]
   Genes: KRAD_RS04435 or KRAD_RS04420

8. NADH dehydrogenase (menaquinone-8 & 0 protons) (rxn08971_c0), EC 1.6.5.3
   NADH + H+ + Menaquinone 8 → NAD + Menaquinol 8  (cytosol)
   Genes: KRAD_RS06120

9. cytochrome oxidase bd (menaquinol-8: 2 protons) (rxn10806_c0)
   0.5 O2 [cytosol] + 2 H+ [cytosol] + Menaquinol 8 [cytosol] → H2O [cytosol] + 2 H+ [extracellular space] + Menaquinone 8 [cytosol]
   Genes: KRAD_RS17730 or KRAD_RS02835 or (KRAD_RS01515 and KRAD_RS17735) or KRAD_RS02840 or KRAD_RS14125

10. glycerol-3-phosphate dehydrogenase (menaquinone-8) (rxn08557_c0), EC 1.1.99.5
   Glycerol-3-phosphate + Menaquinone 8 → Glycerone-phosphate + Menaquinol 8  (cytosol)
   Genes: KRAD_RS23265

11. L-Lactate dehydrogenase (menaquinone) (rxn08793_c0), EC 1.1.2.3
   L-Lactate + Menaquinone 8 → Pyruvate + Menaquinol 8  (cytosol)
   Genes: KRAD_RS04140

Genes: KRAD_RS02835, KRAD_RS14115, KRAD_RS14110, KRAD_RS14125, KRAD_RS14120, KRAD_RS06120, KRAD_RS04140, KRAD_RS03045, KRAD_RS03040, KRAD_RS03035, KRAD_RS23265, KRAD_RS04435, KRAD_RS04420, KRAD_RS17730, KRAD_RS01515, KRAD_RS17735, KRAD_RS02840